One subsystem of SRR9274813.asm1 (Gibbons-Lab/2021_microbiome_course_data), a genome-scale metabolic model of an organism or community that the file does not name: 3 reactions and 4 genes.
The model file names no subsystems; reactions are grouped by the subsystem or pathway that their identifiers have in BiGG, VMH, KEGG or MetaCyc, so a group may be only a fragment of its pathway.

reaction | equation | compartment | EC | gene rule | PMID
1,3-propanediol dehydrogenase | 3-Hydroxypropanal + H+ + NADH ⇌ 1,3-Propanediol + NAD+ | cytosol | 1.1.1.202 | k141_49_229 | -
Fumarate reductase / succinate dehydrogenase (irreversible) (periplasmic, membrane potential dissipating) | 2 H+ [periplasm] + Menaquinone 8 [cytosol] + Succinate [cytosol] → Fumarate [cytosol] + 2 H+ [cytosol] + Menaquinol 8 [cytosol] | several | - | k141_49_34 and k141_49_35 | -
Pyruvate,phosphate dikinase. | ATP + Phosphate + Pyruvate → AMP + H+ + Phosphoenolpyruvate + Diphosphate | cytosol | 2.7.9.1 | k141_41_178 | -

Subsystem: Central Metabolism